Cardiolipin Biosynthesis CL(11:0/i-16:0/i-21:0/i-24:0) (SMP0188388)

Organism: Homo sapiens
Category: Metabolite Pathway / Metabolic

Description:
Cardiolipin (CL) is an important component of the inner mitochondrial membrane where it constitutes about 20% of the total lipid composition. It is essential for the optimal function of numerous enzymes that are involved in mitochondrial energy metabolism (Wikipedia). Cardiolipin biosynthesis occurs mainly in the mitochondria, but there also exists an alternative synthesis route for CDP-diacylglycerol that takes place in the endoplasmic reticulum. This second route may supplement this pathway. All membrane-localized enzymes are coloured dark green in the image. First, dihydroxyacetone phosphate (or glycerone phosphate) from glycolysis is used by the cytosolic enzyme glycerol-3-phosphate dehydrogenase [NAD(+)] to synthesize sn-glycerol 3-phosphate. Second, the mitochondrial outer membrane enzyme glycerol-3-phosphate acyltransferase esterifies an acyl-group to the sn-1 position of sn-glycerol 3-phosphate to form 1-acyl-sn-glycerol 3-phosphate (lysophosphatidic acid or LPA). Third, the enzyme 1-acyl-sn-glycerol-3-phosphate acyltransferase converts LPA into phosphatidic acid (PA or 1,2-diacyl-sn-glycerol 3-phosphate) by esterifying an acyl-group to the sn-2 position of the glycerol backbone. PA is then transferred to the inner mitochondrial membrane to continue cardiolipin synthesis. Fourth, magnesium-dependent phosphatidate cytidylyltransferase catalyzes the conversion of PA into CDP-diacylglycerol. Fifth, CDP-diacylglycerol--glycerol-3-phosphate 3-phosphatidyltransferase synthesizes phosphatidylglycerophosphate (PGP). Sixth, phosphatidylglycerophosphatase and protein-tyrosine phosphatase dephosphorylates PGP to form phosphatidylglycerol (PG). Last, cardiolipin synthase catalyzes the synthesis of cardiolipin by transferring a phosphatidyl group from a second CDP-diacylglycerol to PG. It requires a divalent metal cation cofactor.

Proteins:
Glycerol-3-phosphate dehydrogenase [NAD(+)], cytoplasmic (GPD1, P21695); 1-Acyl-sn-glycerol-3-phosphate acyltransferase epsilon (AGPAT5, Q9NUQ2); Phosphatidate cytidylyltransferase 2 (CDS2, O95674); CDP-diacylglycerol--glycerol-3-phosphate 3-phosphatidyltransferase, mitochondrial (PGS1, Q32NB8); Phosphatidylglycerophosphatase and protein-tyrosine phosphatase 1 (PTPMT1, Q8WUK0); Cardiolipin synthase (CRLS1, Q9UJA2); Glycerol-3-phosphate acyltransferase

Genes in the diagram:
GPAM

Metabolites:
CDP-DG(i-21:0/i-24:0); Coenzyme A; Cytidine monophosphate; Cytidine triphosphate; Dihydroxyacetone phosphate; Glycerol 3-phosphate; Hydrogen Ion; Isohexadecanoyl-CoA; NAD; NADH; PG(16:0/16:0); Phosphate; Pyrophosphate; Undecanoyl-CoA; Water

Reactions among these elements:
1. Dihydroxyacetone phosphate + NADH => Glycerol 3-phosphate + NAD; enzyme: Glycerol-3-phosphate dehydrogenase [NAD(+)], cytoplasmic (GPD1)

References:
PMID 16678169, PMID 21173190, PMID 22409430, PMID 16460752, PMID 24549054, PMID 7772607, PMID 14702039, PMID 17974005